AGORA2 Acinetobacter baumannii AB1H8: Unassigned
Organism: Acinetobacter baumannii AB1H8
5 reactions and 4 genes.

1. Propanoate:CoA ligase (AMP-forming) irreversible
   ATP + H+ + Propionate => Propinol adenylate + Diphosphate  (cytosol)
   Genes: B820_RS0107670

2. Propinol Adenylate:Coa Ligase (AMP-Forming) Ec:6.2.1.17 Ec:6.2.1.1
   Propinol adenylate + CoA <=> AMP + H+ + Propanoyl-CoA  (cytosol)
   Genes: B820_RS0107670

3. ATP:(R)-Glycerate 3-Phosphotransferase Ec:2.7.1.31
   ATP + D-glycerate => 3-Phospho-D-glycerate + ADP + H+  (cytosol)
   Genes: B820_RS0103200

4. Isocitrate:NADP+ Oxidoreductase (Decarboxylating) Ec:1.1.1.42
   Isocitrate + NADP+ <=> oxalatosuccinate(3-) + H+ + NADPH  (cytosol)
   Genes: B820_RS0102565 or B820_RS0102555

5. Oxalosuccinate:NADP+ Oxidoreductase (Decarboxylating) Ec:1.1.1.42
   oxalatosuccinate(3-) + H+ => 2-Oxoglutarate + CO2  (cytosol)
   Genes: B820_RS0102565 or B820_RS0102555

Genes: B820_RS0102565, B820_RS0102555, B820_RS0107670, B820_RS0103200